Flavonoid, isoflavonoid, and polyphenol metabolism in Bacillus cereus BAG1X2 3
Subsystem of AGORA2 Bacillus cereus BAG1X2 3, a genome-scale metabolic model of Bacillus cereus BAG1X2 3, version 2.01. It holds 41 reactions and 28 genes.

reaction | equation | compartment | EC | gene rule | PMID
S-Adenosyl-L-methionine:Anhalonidine O-methyltransferase | Anhalonidine + S-Adenosyl-L-methionine ⇌ S-Adenosyl-L-homocysteine + Anhalonine + proton | cytosol | - | ICM_RS03060 or WP_016082457.1 | -
S-adenosyl-L-methionine:aklanonate O-methyltransferase | Aklanonic acid + S-Adenosyl-L-methionine ⇌ S-Adenosyl-L-homocysteine + Aklanonic acid methyl ester | cytosol | - | ICM_RS03060 or WP_016082457.1 | -
S-Adenosyl-L-methionine:zymosterol C-methyltransferase | S-Adenosyl-L-methionine + zymosterol ⇌ S-Adenosyl-L-homocysteine + Fecosterol + proton | cytosol | - | ICM_RS07975 or WP_016081788.1 | -
S-Adenosyl-L-methionine: Cycloartenol Methyltransferase | S-Adenosyl-L-methionine + Cycloartenol ⇌ 24-Methylenecycloartanol + S-Adenosyl-L-homocysteine + proton | cytosol | - | WP_016081788.1 or ICM_RS07975 | -
S-Adenosyl-L-methionine:D-cathine N-methyltransferase | S-Adenosyl-L-methionine + Cathine ⇌ S-Adenosyl-L-homocysteine + proton + (+)-Pseudoephedrine | cytosol | - | WP_016082457.1 or ICM_RS03060 | -
S-adenosyl-L-methionine:4-demethylpremithramycinone O-methyltransferase | 4-Demethylpremithramycinone + S-Adenosyl-L-methionine ⇌ S-Adenosyl-L-homocysteine + proton + Premithramycinone | cytosol | - | WP_016082457.1 or ICM_RS03060 | -
S-adenosyl-L-methionine:demethylspheroidene O-methyltransferase | S-Adenosyl-L-methionine + Hydroxyspirilloxanthin ⇌ S-Adenosyl-L-homocysteine + proton + Spirilloxanthin | cytosol | - | WP_016082457.1 or ICM_RS03060 | -
S-adenosyl-L-methionine:demethylspheroidene O-methyltransferase | 3,4-Dehydrorhodopin + S-Adenosyl-L-methionine ⇌ S-Adenosyl-L-homocysteine + Anhydrorhodovibrin + proton | cytosol | - | ICM_RS03060 or WP_016082457.1 | -
S-adenosyl-L-methionine:demethylspheroidene O-methyltransferase | S-Adenosyl-L-methionine + Demethylspheroidene ⇌ S-Adenosyl-L-homocysteine + proton + Spheroidene | cytosol | - | ICM_RS03060 or WP_016082457.1 | -
S-adenosyl-L-methionine:demethylspheroidene O-methyltransferase | 3,4-Dihydrorhodovibrin + S-Adenosyl-L-methionine ⇌ S-Adenosyl-L-homocysteine + proton + 3,4,3,4-Tetrahydrospirilloxanthin | cytosol | - | ICM_RS03060 or WP_016082457.1 | -
S-adenosyl-L-methionine:demethylspheroidene O-methyltransferase | S-Adenosyl-L-methionine + Rhodopin ⇌ 3,4-Dihydroanhydrorhodovibrin + S-Adenosyl-L-homocysteine + proton | cytosol | - | WP_016082457.1 or ICM_RS03060 | -
S-Adenosyl-L-methionine: Floramultine O-methyltransferase | S-Adenosyl-L-methionine + Floramultine ⇌ S-Adenosyl-L-homocysteine + proton + Kreysigine | cytosol | - | ICM_RS03060 or WP_016082457.1 | -
S-Adenosyl-L-methionine: 2-Hexaprenyl-6-methoxy-1,4-benzoquinone methyltransferase | 2-Hexaprenyl-6-methoxy-1,4-benzoquinone + S-Adenosyl-L-methionine ⇌ 2-Hexaprenyl-3-methyl-6-methoxy-1,4-benzoquinone + S-Adenosyl-L-homocysteine + proton | cytosol | - | WP_016082457.1 or ICM_RS03060 | -
S-Adenosyl-L-methionine: 2-Hexaprenyl-6-hydroxyphenol methyltransferase | 2-Hexaprenyl-6-hydroxyphenol + S-Adenosyl-L-methionine ⇌ 2-Hexaprenyl-6-methoxyphenol + S-Adenosyl-L-homocysteine + proton | cytosol | - | ICM_RS03060 or WP_016082457.1 | -
S-Adenosyl-L-methionine:Isoandrocymbine O-methyltransferase | S-Adenosyl-L-methionine + Isoandrocymbine ⇌ S-Adenosyl-L-homocysteine + proton + O-Methylandrocymbine | cytosol | - | WP_016082457.1 or ICM_RS03060 | -
S-adenosyl-L-methionine:juvenile hormone III acid O-methyltransferase | S-Adenosyl-L-methionine + Juvenile hormone III acid ⇌ S-Adenosyl-L-homocysteine + Juvenile hormone III | cytosol | - | WP_016082457.1 or ICM_RS03060 | -
S-adenosyl-L-methionine:2-methyl-6-phytyl-1,4-benzoquinol C3-methyltransferase | 2-Methyl-6-phytylquinol + S-Adenosyl-L-methionine ⇌ 2,3-Dimethyl-5-phytylquinol + S-Adenosyl-L-homocysteine + proton | cytosol | - | ICM_RS03060 or WP_016082457.1 | -
S-adenosyl-L-methionine:16-methoxy-2,3-dihydro-3-hydroxytabersonine N-methyltransferase | 16-Methoxy-2,3-dihydro-3-hydroxytabersonine + S-Adenosyl-L-methionine ⇌ S-Adenosyl-L-homocysteine + Deacetoxyvindoline + proton | cytosol | - | WP_000851108.1 or ICM_RS04670 | -
S-Adenosyl-L-methionine:norephedrine N-methyltransferase | S-Adenosyl-L-methionine + Norephedrine ⇌ S-Adenosyl-L-homocysteine + Ephedrine + proton | cytosol | - | WP_016082457.1 or ICM_RS03060 | -
S-adenosyl-L-methionine:nogalonic-acid O-methyltransferase | S-Adenosyl-L-methionine + Nogalonic acid ⇌ S-Adenosyl-L-homocysteine + Nogalonic acid methyl ester | cytosol | - | WP_016082457.1 or ICM_RS03060 | -
S-Adenosyl-L-methionine:5,7,4-trihydroxyflavone 4-O-methyltransferase | S-Adenosyl-L-methionine + Apigenin ⇌ Acacetin + S-Adenosyl-L-homocysteine + proton | cytosol | - | WP_016080847.1 or ICM_RS13610 | -
2,7-dihydroxy-4-methoxyisoflavanone hydro-lyase | 2,7-Dihydroxy-4-methoxyisoflavanone ⇌ Formononetin + Water | cytosol | - | WP_000811341.1 | -
Deoxylimonate A-ring-lactonohydrolase | Deoxylimonate + Water ⇌ Deoxylimononic acid D-ring-lactone + proton | cytosol | - | ICM_RS20555 or ICM_RS05945 | -
Gamma-Coniceine reductase | gamma-Coniceine + Nicotinamide adenine dinucleotide phosphate - reduced ⇌ Coniine + Nicotinamide adenine dinucleotide phosphate | cytosol | - | WP_000259556.1 | -
hydroxycinnamoyl-CoA:anthocyanidin 3,5-diglucoside 5-O-glucoside-6-O-hydroxycinnamoyltransferase | Caffeoyl-CoA + Pelargonidin 3,5-di-beta-D-glucoside ⇌ Coenzyme A + proton + Pelargonidin 3-glucoside 5-caffeoylglucoside | cytosol | - | ICM_RS00205 | -
hydroxycinnamoyl-CoA:anthocyanidin 3,5-diglucoside 5-O-glucoside-6-O-hydroxycinnamoyltransferase | Caffeoyl-CoA + Delphinidin 3,5-diglucoside ⇌ Coenzyme A + Delphinidin 3-glucoside 5-caffoyl-glucoside + proton | cytosol | - | ICM_RS00205 | -
hydroxycinnamoyl-CoA:anthocyanidin 3,5-diglucoside 5-O-glucoside-6-O-hydroxycinnamoyltransferase | 4-coumaroyl-CoA(4-) + Pelargonidin 3,5-di-beta-D-glucoside ⇌ Pelargonidin 3-O-beta-D-glucoside 5-O-(6-coumaroyl-beta-D-glucoside) + Coenzyme A | cytosol | - | ICM_RS00205 | -
hydroxycinnamoyl-CoA:anthocyanidin 3,5-diglucoside 5-O-glucoside-6-O-hydroxycinnamoyltransferase | 4-coumaroyl-CoA(4-) + Delphinidin 3,5-diglucoside ⇌ Delphinidin 3-O-beta-D-glucoside 5-O-(6-coumaroyl-beta-D-glucoside) + Coenzyme A | cytosol | - | ICM_RS00205 | -
hydroxycinnamoyl-CoA:anthocyanidin 3,5-diglucoside 5-O-glucoside-6-O-hydroxycinnamoyltransferase | Caffeoyl-CoA + Cyanin ⇌ Cyanidin 3-glucoside 5-caffeoylglucoside + Coenzyme A + proton | cytosol | - | ICM_RS00205 | -
hydroxycinnamoyl-CoA:anthocyanidin 3,5-diglucoside 5-O-glucoside-6-O-hydroxycinnamoyltransferase | 4-coumaroyl-CoA(4-) + Cyanin ⇌ Cyanidin 3-O-beta-D-glucoside 5-O-(6-coumaroyl-beta-D-glucoside) + Coenzyme A | cytosol | - | ICM_RS00205 | -
2-hydroxy-2,3-dihydrogenistein hydro-lyase (genistein-forming) | 2-Hydroxy-2,3-dihydrogenistein ⇌ Genistein + Water | cytosol | - | WP_000811341.1 | -
Kievitone-hydrate hydro-lyase | Kievitone hydrate ⇌ Water + Kievitone | cytosol | - | ICM_RS14775 | -
liquiritigenin,NADPH:oxygen oxidoreductase (licodione-forming) | 7,4-Dihydroxyflavanone + proton + Nicotinamide adenine dinucleotide phosphate - reduced + O2 → Water + Licodione + Nicotinamide adenine dinucleotide phosphate | cytosol | - | ICM_RS10565 | -
4-Methylumbelliferyl-acetate acylhydrolase | 4-Methylumbelliferyl acetate + Water ⇌ Acetate + proton + Hymecromone | cytosol | - | WP_016082442.1 | -
(R)-mandelate:NAD+ 2-oxidoreductase | Nicotinamide adenine dinucleotide + (R)-Mandelate ⇌ Benzoylformate + proton + Nicotinamide adenine dinucleotide - reduced | cytosol | - | WP_016080543.1 or ICM_RS08795 or WP_016081670.1 or ICM_RS15720 | -
(R)-(+)-Citronellal:NAD+ Oxidoreductase | Water + Nicotinamide adenine dinucleotide + (R)-(+)-Citronellal ⇌ Citronellate + 2 proton + Nicotinamide adenine dinucleotide - reduced | cytosol | - | ICM_RS15720 or WP_016081670.1 or ICM_RS08795 or WP_016080543.1 | -
(S)-(-)-Citronellal:NAD+ Oxidoreductase | Water + Nicotinamide adenine dinucleotide + (S)-3,7-Dimethyloct-6-enal ⇌ Citronellate + 2 proton + Nicotinamide adenine dinucleotide - reduced | cytosol | - | WP_016081670.1 or WP_016080543.1 or ICM_RS08795 or ICM_RS15720 | -
2,7,4-trihydroxyisoflavanone hydro-lyase (daidzein-forming) | 2,7,4-Trihydroxyisoflavanone ⇌ Daidzein + Water | cytosol | - | WP_000811341.1 | -
UDPglucose:gibberellin 2-O-beta-D-glucosyltransferase | Gibberellin 3 + UDPglucose ⇌ Gibberellin 2-O-beta-D-glucoside + proton + UDP | cytosol | - | WP_016079898.1 | -
violaxanthin-neoxanthin isomerase (epoxide-opening) | Violaxanthin ⇌ Neoxanthin | cytosol | - | WP_000703093.1 or WP_016079838.1 or WP_016080784.1 or WP_016080575.1 or WP_016081933.1 or WP_016082151.1 or ICM_RS09055 | -
violaxanthin-neoxanthin isomerase (epoxide-opening) | 9-cis-Neoxanthin ⇌ 9-cis-Violaxanthin | cytosol | - | WP_016082151.1 or ICM_RS09055 or WP_016080575.1 or WP_016081933.1 or WP_016080784.1 or WP_000703093.1 or WP_016079838.1 | -